698737.3 (emmamglass/PATHGENN): Fatty acid elongation
Organism: Staphylococcus lugdunensis HKU09-01
8 reactions and 3 genes.
The model file names no subsystems; reactions are grouped by the subsystem or pathway that their identifiers have in BiGG, VMH, KEGG or MetaCyc, so a group may be only a fragment of its pathway.
The model names genes by KEGG entries, such as slg:SLGD_01667. These are probably homologs, not this organism's own genes.

- Butyryl-CoA + Acetyl-CoA ⇌ 3-Oxohexanoyl-CoA + CoA in the cytosol. Acetyl-Coa C-Acyltransferase, Putative / 3-Ketoacyl-Coa Thiolase, Putative (EC 2.3.1.16, 2.3.1.9), encoded by slg:SLGD_01667 or slg:SLGD_00447.
- (S)-Hydroxyoctanoyl-CoA ⇌ (2E)-Octenoyl-CoA + H2O in the cytosol. Enoyl-Coa Hydratase (C8:0) (EC 4.2.1.17, 4.2.1.74), encoded by dex:HWD60_13890.
- (S)-Hydroxyhexanoyl-CoA ⇌ (2E)-Hexenoyl-CoA + H2O in the cytosol. Enoyl-Coa Hydratase (C6:0) (EC 4.2.1.-, 4.2.1.17, 4.2.1.74), encoded by dex:HWD60_13890.
- (S)-3-Hydroxytetradecanoyl-CoA ⇌ (2E)-Tetradecenoyl-CoA + H2O in the cytosol. Enoyl-Coa Hydratase (C14:0) (EC 4.2.1.17, 4.2.1.74), encoded by dex:HWD60_13890.
- (S)-3-Hydroxydodecanoyl-CoA ⇌ (2E)-Dodecenoyl-CoA + H2O in the cytosol. Enoyl-Coa Hydratase (C12:0) (EC 4.2.1.17, 4.2.1.74), encoded by dex:HWD60_13890.
- (S)-Hydroxydecanoyl-CoA ⇌ (2E)-Decenoyl-CoA + H2O in the cytosol. Enoyl-Coa Hydratase (C10:0) (EC 4.2.1.17, 4.2.1.74), encoded by dex:HWD60_13890.
- (S)-3-Hydroxyacyl-CoA ⇌ trans-2-Enoyl-CoA + H2O in the cytosol. (3S)-3-Hydroxyacyl-CoA hydro-lyase (EC 4.2.1.-, 4.2.1.134, 4.2.1.17), encoded by dex:HWD60_13890.
- (S)-3-Hydroxyhexadecanoyl-CoA ⇌ (2E)-Hexadecenoyl-CoA + H2O in the cytosol. Enoyl-Coa Hydratase (C16:0) (EC 4.2.1.17, 4.2.1.74), encoded by dex:HWD60_13890.